AGORA2 Acinetobacter baumannii OIFC180: Glutathione metabolism
Organism: Acinetobacter baumannii OIFC180
7 reactions and 11 genes.

- L-3-Cyanoalanine + L-glutamate + H+ <=> gamma-Glutamyl-beta-cyanoalanine + H2O in the cytosol. (5-Glutamyl)-peptide:amino-acid 5-glutamyltransferase (EC 2.3.2.2), encoded by ACIN5180_RS21925. MetaNetX MNXR74185.
- L-3-Cyanoalanine + L-glutamate + 2 H+ => gamma-Glutamyl-3-aminopropiononitrile + CO2 + H2O in the cytosol. (5-Glutamyl)-peptide:amino-acid 5-glutamyltransferase (EC 2.3.2.2), encoded by ACIN5180_RS21925. MetaNetX MNXR79647.
- L-cysteinylglycine + H2O => L-cysteine + Glycine in the cytosol. Alanyl Aminopeptidase (Cys-Gly) (EC 3.4.11.1, 3.4.11.2, 3.4.11.23, 3.4.13.-, 3.4.13.18), encoded by (ACIN5180_RS16625 or ACIN5180_RS08775) or ACIN5180_RS10830 or (ACIN5180_RS17515 or ACIN5180_RS15985) or ACIN5180_RS09040. Rhea 28786; KEGG R00899; MetaNetX MNXR95828.
- ATP + L-cysteine + L-glutamate => ADP + gamma-L-Glutamyl-L-cysteine + H+ + phosphate in the cytosol. Gamma-Glutamylcysteine Synthetase (EC 6.3.2.2), encoded by ACIN5180_RS13145. Rhea 13288; KEGG R00894; MetaNetX MNXR100074.
- ATP + gamma-L-Glutamyl-L-cysteine + Glycine => ADP + Reduced glutathione + H+ + phosphate in the cytosol. Glutathione Synthetase (EC 6.3.2.3), encoded by ACIN5180_RS06425. Rhea 13560; KEGG R00497; MetaNetX MNXR100450.
- 2 Reduced glutathione + Hydrogen peroxide => Oxidized glutathione + 2 H2O in the cytosol. Glutathione Peroxidase (EC 1.11.1.9), encoded by ACIN5180_RS23655 or ACIN5180_RS14420. MetaNetX MNXR2828.
- L-cysteinylglycine + L-glutamate => Reduced glutathione + H2O in the cytosol. Gamma-glutamyltransferase (EC 2.3.2.2), encoded by ACIN5180_RS21925. MetaNetX MNXR31648.